Path2Models BMID000000141830: Valine, leucine and isoleucine degradation
Organism: Rickettsia japonica (strain ATCC VR-1363 / YH)
13 reactions and 13 genes.
The model assigns no subsystems; reactions are grouped by the KEGG pathway of their KEGG reaction, so a group may be only a fragment of its pathway. Arrows are two-way because the pipeline did not curate directions.

1. succinyl-CoA:acetoacetate CoA-transferase (MNXR3946_i), EC 2.8.3.5
   acetoacetate + succinyl-CoA(5-) <-> acetoacetyl-CoA(4-) + succinate(2-)  (intracellular)
   Genes: RJP_RS05005 [RJP_0720] or RJP_RS05010 [RJP_0721]
   KEGG R00410

2. Acetyl-CoA:acetyl-CoA C-acetyltransferase (MNXR341_i), EC 2.3.1.16, 2.3.1.9
   CoA + acetoacetyl-CoA(4-) <-> 2 acetyl-CoA(4-)  (intracellular)
   Genes: RJP_RS05825 [RJP_0837]
   KEGG R00238

3. Propanoyl-CoA:carbon-dioxide ligase (ADP-forming) (MNXR4384_i), EC 6.4.1.3
   H(+) + (S)-methylmalonyl-CoA(5-) + ADP + phosphate <-> ATP + bicarbonate + propionyl-CoA(4-)  (intracellular)
   Genes: RJP_RS04750 [RJP_0686] or RJP_RS04755 [RJP_0687]
   KEGG R01859

4. L-Isoleucine:oxygen oxidoreductase (deaminating) (MNXR5949_i), EC 1.4.3.2
   H2O + L-isoleucine zwitterion + dioxygen <-> NH4(+) + hydrogen peroxide + (S)-3-methyl-2-oxovalerate  (intracellular)
   Genes: RJP_RS03135 [RJP_0459]
   KEGG R02197

5. L-Isoleucine:2-oxoglutarate aminotransferase (MNXR31743_i), EC 2.6.1.42, 2.6.1.67
   2-oxoglutarate + L-isoleucine zwitterion <-> (S)-3-methyl-2-oxovalerate + L-glutamate  (intracellular)
   Genes: RJP_RS03135 [RJP_0459] or MetaCyc_GJUC_459_MONOMER
   KEGG R02199

6. R07603 (MNXR60447_i), EC 1.2.4.4
   2 H(+) + (S)-3-methyl-2-oxovalerate + Thiamine diphosphate <-> CO(2) + 2-Methyl-1-hydroxybutyl-TPP  (intracellular)
   Genes: lpdA [RJP_0556] or lpdA [RJP_0916]
   KEGG R07603

7. R07604 (MNXR60448_i), EC 1.2.4.4
   H(+) + [Dihydrolipoyllysine-residue (2-methylpropanoyl)transferase] S-(2-methylbutanoyl)dihydrolipoyllysine + Thiamine diphosphate <-> 2-Methyl-1-hydroxybutyl-TPP + Enzyme N6-(lipoyl)lysine  (intracellular)
   Genes: lpdA [RJP_0556] or lpdA [RJP_0916]
   KEGG R07604

8. enzyme N6-(dihydrolipoyl)lysine:NAD+ oxidoreductase (MNXR60456_i), EC 1.8.1.4
   H(+) + NADH(2-) + Enzyme N6-(lipoyl)lysine <-> dihydrolipoylprotein + NAD(+)  (intracellular)
   Genes: lpdA [RJP_0556] or lpdA [RJP_0916] or odhB [RJP_0185] or RJP_RS01250 [RJP_0186] or pdhA [RJP_0277] or RJP_RS01865 [RJP_0278] or RJP_RS03630 [RJP_0528]
   KEGG R07618

9. (S)-2-methylbutanoyl-CoA:enzyme N6-(dihydrolipoyl)lysine S-(2-methylbutanoyl)transferase (MNXR59455_i), EC 2.3.1.168
   dihydrolipoylprotein + 2-methylbutanoyl-CoA <-> CoA + [Dihydrolipoyllysine-residue (2-methylpropanoyl)transferase] S-(2-methylbutanoyl)dihydrolipoyllysine  (intracellular)
   Genes: lpdA [RJP_0556] or lpdA [RJP_0916]
   KEGG R03174

10. L-leucine:NAD+ oxidoreductase (deaminating) (MNXR5732_i), EC 1.4.1.9
   H(+) + NADH(2-) + NH4(+) + 4-methyl-2-oxopentanoate <-> L-leucine zwitterion + H2O + NAD(+)  (intracellular)
   Genes: RJP_RS03135 [RJP_0459]
   KEGG R01088

11. L-Leucine:2-oxoglutarate aminotransferase (MNXR31792_i), EC 2.6.1.42, 2.6.1.6, 2.6.1.67
   4-methyl-2-oxopentanoate + L-glutamate <-> L-leucine zwitterion + 2-oxoglutarate  (intracellular)
   Genes: RJP_RS03135 [RJP_0459] or MetaCyc_GJUC_459_MONOMER
   KEGG R01090

12. L-Valine:2-oxoglutarate aminotransferase (MNXR32586_i), EC 2.6.1.42, 2.6.1.6
   3-methyl-2-oxobutanoate + L-glutamate <-> L-valine zwitterion + 2-oxoglutarate  (intracellular)
   Genes: RJP_RS03135 [RJP_0459] or MetaCyc_GJUC_459_MONOMER
   KEGG R01214

13. L-Valine:NAD+ oxidoreductase(deaminating) (MNXR14818_i), EC 1.4.1.23, 1.4.1.9
   H(+) + NADH(2-) + NH4(+) + 3-methyl-2-oxobutanoate <-> L-valine zwitterion + H2O + NAD(+)  (intracellular)
   Genes: RJP_RS03135 [RJP_0459]
   KEGG R01434